One subsystem of Gut microbiome atlas model msp_0757, a genome-scale metabolic model of [Clostridium] sp. 28 12 & CAG:356 (metagenomic species pangenome msp_0757): 10 reactions.
The model file names no subsystems; reactions are grouped by the subsystem or pathway that their identifiers have in BiGG, VMH, KEGG or MetaCyc, so a group may be only a fragment of its pathway.

reaction | equation | compartment | EC | gene rule | PMID
D-Glucitol:NAD+ 2-oxidoreductase | NAD + Sorbitol <-> NADH + H+ + D-Fructose | cytosol | 1.1.1.14, 1.1.1.15 | - | -
Protein-N(pai)-phosphohistidine:sugar N(pai)-phosphotransferase | H+ + D-Fructose + Protein N-pros-phosphohistidine -> D-fructose-1-phosphate + Protein histidine | cytosol | 2.7.1.69 | - | -
ATP:D-fructose-1-phosphate 6-phosphotransferase | ATP + D-fructose-1-phosphate -> ADP + D-fructose-1,6-bisphosphate | cytosol | 2.7.1.56 | - | -
D-Fructose 1-phosphate D-glyceraldehyde-3-phosphate-lyase | D-fructose-1-phosphate -> Glycerone-phosphate + D-Glyceraldehyde | cytosol | 4.1.2.13 | - | -
L-Fuculose-1-phosphate lactaldehyde-lyase | L-Fuculose1-phosphate <-> Glycerone-phosphate + L-Lactaldehyde | cytosol | 4.1.2.17 | - | -
ATP:D-glucose 6-phosphotransferase | ATP + D-Mannose -> ADP + D-mannose-6-phosphate | cytosol | 2.7.1.1, 2.7.1.7 | - | -
D-Mannose 6-phosphate 1,6-phosphomutase | D-mannose-6-phosphate <-> D-Mannose1-phosphate | cytosol | 5.4.2.8 | - | -
GTP:alpha-D-mannose-1-phosphate guanylyltransferase | GTP + D-Mannose1-phosphate <-> PPi + GDP-mannose | cytosol | 2.7.7.13 | - | -
GDPmannose 4,6-hydro-lyase | GDP-mannose -> H2O + GDP-4-dehydro-D-rhamnose | cytosol | 4.2.1.47 | - | -
Protein-N(pai)-phosphohistidine:sugar N(pai)-phosphotransferase | H+ + D-Mannose + Protein N-pros-phosphohistidine -> D-mannose-6-phosphate + Protein histidine | cytosol | 2.7.1.69 | - | -

Subsystem: Fructose and mannose metabolism